EMBL GEMs Bifidobacterium bifidum PRL2010: Histidine metabolism
Organism: Bifidobacterium bifidum PRL2010
10 reactions and 9 genes.
The model file names no subsystems; reactions are grouped by the subsystem or pathway that their identifiers have in BiGG, VMH, KEGG or MetaCyc, so a group may be only a fragment of its pathway.

reaction | equation | compartment | EC | gene rule | PMID
PRPPS: Phosphoribosylpyrophosphate synthetase | ATP + Alpha-D-Ribose 5-phosphate ⇌ AMP + H+ + 5-Phospho-alpha-D-ribose 1-diphosphate | cytosol | 2.7.6.1 | YP_003971227.1 | -
ATPPRT: ATP phosphoribosyltransferase | ATP + 5-Phospho-alpha-D-ribose 1-diphosphate → Diphosphate + 1-(5-Phosphoribosyl)-ATP | cytosol | 2.4.2.17 | YP_003971103.1 | -
PRATPP: Phosphoribosyl-ATP pyrophosphatase | H2O + 1-(5-Phosphoribosyl)-ATP → H+ + Diphosphate + 1-(5-Phosphoribosyl)-AMP | cytosol | 3.6.1.31 | YP_003971104.1 | -
PRAMPC: Phosphoribosyl-AMP cyclohydrolase | H2O + 1-(5-Phosphoribosyl)-AMP → 1-(5-Phosphoribosyl)-5-[(5-phosphoribosylamino)methylideneamino]imidazole-4-carboxamide | cytosol | 3.5.4.19 | YP_003971164.1 | -
PRMICI: 1-(5-phosphoribosyl)-5-[(5-phosphoribosylamino)methylideneamino)imidazole-4-carboxamide isomerase | 1-(5-Phosphoribosyl)-5-[(5-phosphoribosylamino)methylideneamino]imidazole-4-carboxamide ⇌ 5-[(5-phospho-1-deoxyribulos-1-ylamino)methylideneamino]-1-(5-phosphoribosyl)imidazole-4-carboxamide | cytosol | 5.3.1.16 | YP_003970665.1 | -
IG3PS: Imidazole-glycerol-3-phosphate synthase | L-Glutamine + 5-[(5-phospho-1-deoxyribulos-1-ylamino)methylideneamino]-1-(5-phosphoribosyl)imidazole-4-carboxamide → 5-Amino-1-(5-Phospho-D-ribosyl)imidazole-4-carboxamide + D-erythro-1-(Imidazol-4-yl)glycerol 3-phosphate + L-Glutamate + H+ | cytosol | 4.1.3.- | YP_003971165.1 | -
IGPDH: Imidazoleglycerol-phosphate dehydratase | D-erythro-1-(Imidazol-4-yl)glycerol 3-phosphate → H2O + 3-(Imidazol-4-yl)-2-oxopropyl phosphate | cytosol | 4.2.1.19 | YP_003970662.1 | -
HSTPT: Histidinol-phosphate transaminase | L-Glutamate + 3-(Imidazol-4-yl)-2-oxopropyl phosphate → 2-Oxoglutarate + L-Histidinol phosphate | cytosol | 2.6.1.9 | YP_003970661.1 | -
HISTP: Histidinol-phosphatase | H2O + L-Histidinol phosphate → L-Histidinol + Phosphate | cytosol | 3.1.3.15 | - | -
HISTD: Histidinol dehydrogenase | H2O + L-Histidinol + 2 NAD+ → 3 H+ + L-Histidine + 2 NADH | cytosol | 1.1.1.23 | YP_003970660.1 | -

Genes: YP_003971103.1, YP_003970660.1, YP_003970661.1, YP_003971165.1, YP_003970662.1, YP_003971164.1, YP_003971104.1, YP_003970665.1, YP_003971227.1